Cobalamin transport and metabolism - Haloferax volcanii DS2
KEGG pathway hvo04980
Organism: Haloferax volcanii DS2 (Prokaryotes > Archaea > Methanobacteriota > Haloferax)
Derived from the reference map by orthology, which does not show that the pathway is active here.
Class: Organismal Systems > Digestive system

Interactions and regulation (reference wiring, genes placed by orthology):
  Key: -> activation, -| inhibition, => induced expression, =| repressed expression, --- binding, -+- dissociation, ..> indirect effect, -/- lost interaction, ... state change.
  pduO -> Cob(II)alamin (binding/association)
  Cobamide coenzyme --- ygfD

Genes:
  pduO (HVO_2395): cob(I)alamin adenosyltransferase [K00798; EC 2.5.1.17]
  ygfD (HVO_0831): GTPase [K07588; EC 3.6.5.-]
